# Biosynthesis of cofactors - Leclercia sp. J807 (part 1 of 2)
KEGG pathway lea01240
Organism: Leclercia sp. J807 (Prokaryotes > Bacteria > Enterobacteria > Leclercia)
Genes are placed on KEGG's reference pathway by orthology. The organism may not use every step.
Class: Pathway map

## Heme biosynthesis, plants and bacteria, glutamate => heme (module M00121, complete in this genome)
(1) L-Glutamate => L-Glutamyl-tRNA(Glu). tRNA(Glu) + L-Glutamate + ATP <=> L-Glutamyl-tRNA(Glu) + Diphosphate + AMP (R05578, EC 6.1.1.17). Catalysed by glutamyl-tRNA synthetase: gltX (GNG26_16075).
(2) L-Glutamyl-tRNA(Glu) => (S)-4-Amino-5-oxopentanoate. L-Glutamyl-tRNA(Glu) + NADPH + H+ <=> (S)-4-Amino-5-oxopentanoate + tRNA(Glu) + NADP+ (R04109, EC 1.2.1.70). Catalysed by glutamyl-tRNA reductase: hemA (GNG26_13155).
(3) (S)-4-Amino-5-oxopentanoate => 5-Aminolevulinate. 5-Aminolevulinate <=> (S)-4-Amino-5-oxopentanoate (R02272, EC 5.4.3.8). Catalysed by glutamate-1-semialdehyde 2,1-aminomutase: hemL (GNG26_03730).
(4) 5-Aminolevulinate => Porphobilinogen. 2 5-Aminolevulinate <=> Porphobilinogen + 2 H2O (R00036, EC 4.2.1.24). Catalysed by porphobilinogen synthase: hemB (GNG26_04425).
(5) Porphobilinogen => Hydroxymethylbilane. 4 Porphobilinogen + H2O <=> Hydroxymethylbilane + 4 Ammonia (R00084, EC 2.5.1.61). Catalysed by hydroxymethylbilane synthase: hemC (GNG26_21290).
(6) Hydroxymethylbilane => Uroporphyrinogen III. Hydroxymethylbilane <=> Uroporphyrinogen III + H2O (R03165, EC 4.2.1.75). Catalysed by uroporphyrinogen-III synthase: hemD (GNG26_21295).
(7) Uroporphyrinogen III => Coproporphyrinogen III. Uroporphyrinogen III <=> Coproporphyrinogen III + 4 CO2 (R03197, EC 4.1.1.37). Catalysed by uroporphyrinogen decarboxylase: hemE (GNG26_01020).
(8) Coproporphyrinogen III => Protoporphyrinogen IX. Coproporphyrinogen III + Oxygen <=> Protoporphyrinogen IX + 2 CO2 + 2 H2O (R03220, EC 1.3.3.3). Catalysed by coproporphyrinogen III oxidase: hemF (GNG26_16215). Alternatively: Coproporphyrinogen III + 2 S-Adenosyl-L-methionine <=> Protoporphyrinogen IX + 2 CO2 + 2 L-Methionine + 2 5'-Deoxyadenosine (R06895, EC 1.3.98.3). Catalysed by oxygen-independent coproporphyrinogen III oxidase: hemN (GNG26_22155).
(9) Protoporphyrinogen IX => Protoporphyrin. Protoporphyrinogen IX + 3 Quinone <=> Protoporphyrin + 3 Hydroquinone (R09489, EC 1.3.5.3). Catalysed by menaquinone-dependent protoporphyrinogen oxidase: hemG (GNG26_21095).
(10) Protoporphyrin => Heme. Protoporphyrin + Fe2+ <=> Heme + 2 H+ (R00310, EC 4.98.1.1). Catalysed by protoporphyrin/coproporphyrin ferrochelatase: GNG26_04975.

## Pimeloyl-ACP biosynthesis, BioC-BioH pathway, malonyl-ACP => pimeloyl-ACP (module M00572, complete in this genome)
(1) Malonyl-[acyl-carrier protein] => Malonyl-[acp] methyl ester. S-Adenosyl-L-methionine + Malonyl-[acyl-carrier protein] <=> S-Adenosyl-L-homocysteine + Malonyl-[acp] methyl ester (R09543, EC 2.1.1.197). Catalysed by malonyl-CoA O-methyltransferase: bioC (GNG26_06500).
(2) Malonyl-[acp] methyl ester => 3-Ketoglutaryl-[acp] methyl ester. Malonyl-[acp] methyl ester + Malonyl-[acyl-carrier protein] <=> 3-Ketoglutaryl-[acp] methyl ester + CO2 + Acyl-carrier protein (R10115, EC 2.3.1.179, 2.3.1.41). Catalysed by 3-oxoacyl-[acyl-carrier-protein] synthase I: fabB (GNG26_15825); 3-oxoacyl-[acyl-carrier-protein] synthase II: fabF (GNG26_08345), GNG26_20960.
(3) 3-Ketoglutaryl-[acp] methyl ester => 3-Hydroxyglutaryl-[acp] methyl ester. 3-Ketoglutaryl-[acp] methyl ester + NADPH + H+ <=> 3-Hydroxyglutaryl-[acp] methyl ester + NADP+ (R10116, EC 1.1.1.100). Catalysed by 3-oxoacyl-[acyl-carrier protein] reductase: GNG26_05780, fabG (GNG26_08335), GNG26_13300, GNG26_16395, GNG26_18620, GNG26_20945.
(4) 3-Hydroxyglutaryl-[acp] methyl ester => Enoylglutaryl-[acp] methyl ester. 3-Hydroxyglutaryl-[acp] methyl ester <=> Enoylglutaryl-[acp] methyl ester + H2O (R10117, EC 4.2.1.59). Catalysed by 3-hydroxyacyl-[acyl-carrier-protein] dehydratase: fabZ (GNG26_03850).
(5) Enoylglutaryl-[acp] methyl ester => Glutaryl-[acp] methyl ester. Enoylglutaryl-[acp] methyl ester + NADPH + H+ <=> Glutaryl-[acp] methyl ester + NADP+ (R10118, EC 1.3.1.10). Catalysed by enoyl-[acyl-carrier protein] reductase I: fabI (GNG26_12715).
(6) Glutaryl-[acp] methyl ester => 3-Ketopimeloyl-[acp] methyl ester. Glutaryl-[acp] methyl ester + Malonyl-[acyl-carrier protein] <=> 3-Ketopimeloyl-[acp] methyl ester + CO2 + Acyl-carrier protein (R10119, EC 2.3.1.179, 2.3.1.41). Catalysed by 3-oxoacyl-[acyl-carrier-protein] synthase I: fabB; 3-oxoacyl-[acyl-carrier-protein] synthase II: fabF, GNG26_20960.
(7) 3-Ketopimeloyl-[acp] methyl ester => 3-Hydroxypimeloyl-[acp] methyl ester. 3-Ketopimeloyl-[acp] methyl ester + NADPH + H+ <=> 3-Hydroxypimeloyl-[acp] methyl ester + NADP+ (R10120, EC 1.1.1.100). Catalysed by 3-oxoacyl-[acyl-carrier protein] reductase: GNG26_05780, fabG, GNG26_13300, GNG26_16395, GNG26_18620, GNG26_20945.
(8) 3-Hydroxypimeloyl-[acp] methyl ester => Enoylpimeloyl-[acp] methyl ester. 3-Hydroxypimeloyl-[acp] methyl ester <=> Enoylpimeloyl-[acp] methyl ester + H2O (R10121, EC 4.2.1.59). Catalysed by 3-hydroxyacyl-[acyl-carrier-protein] dehydratase: fabZ.
(9) Enoylpimeloyl-[acp] methyl ester => Pimeloyl-[acyl-carrier protein] methyl ester. Enoylpimeloyl-[acp] methyl ester + NADPH + H+ <=> Pimeloyl-[acyl-carrier protein] methyl ester + NADP+ (R10122, EC 1.3.1.10). Catalysed by enoyl-[acyl-carrier protein] reductase I: fabI.
(10) Pimeloyl-[acyl-carrier protein] methyl ester => Pimeloyl-[acyl-carrier protein]. Pimeloyl-[acyl-carrier protein] methyl ester + H2O <=> Pimeloyl-[acyl-carrier protein] + Methanol (R09725, EC 3.1.1.85). Catalysed by pimeloyl-[acyl-carrier protein] methyl ester esterase: bioH (GNG26_20495).

## Menaquinone biosynthesis, chorismate (+ polyprenyl-PP) => menaquinol (module M00116, complete in this genome)
(1) Chorismate <=> Isochorismate (R01717, EC 5.4.4.2). Catalysed by menaquinone-specific isochorismate synthase: menF (GNG26_15570).
(2) Isochorismate => 2-Succinyl-5-enolpyruvyl-6-hydroxy-3-cyclohexene-1-carboxylate. Isochorismate + 2-Oxoglutarate <=> 2-Succinyl-5-enolpyruvyl-6-hydroxy-3-cyclohexene-1-carboxylate + CO2 (R08165, EC 2.2.1.9). Catalysed by 2-succinyl-5-enolpyruvyl-6-hydroxy-3-cyclohexene-1-carboxylate synthase: menD (GNG26_15565).
(3) 2-Succinyl-5-enolpyruvyl-6-hydroxy-3-cyclohexene-1-carboxylate => (1R,6R)-6-Hydroxy-2-succinylcyclohexa-2,4-diene-1-carboxylate. 2-Succinyl-5-enolpyruvyl-6-hydroxy-3-cyclohexene-1-carboxylate <=> (1R,6R)-6-Hydroxy-2-succinylcyclohexa-2,4-diene-1-carboxylate + Pyruvate (R08166, EC 4.2.99.20). Catalysed by 2-succinyl-6-hydroxy-2,4-cyclohexadiene-1-carboxylate synthase: menH (GNG26_15560).
(4) (1R,6R)-6-Hydroxy-2-succinylcyclohexa-2,4-diene-1-carboxylate => 2-Succinylbenzoate. 2-Succinylbenzoate + H2O <=> (1R,6R)-6-Hydroxy-2-succinylcyclohexa-2,4-diene-1-carboxylate (R04031, EC 4.2.1.113). Catalysed by o-succinylbenzoate synthase: menC (GNG26_15550).
(5) 2-Succinylbenzoate => 2-Succinylbenzoyl-CoA. ATP + 2-Succinylbenzoate + CoA <=> AMP + Diphosphate + 2-Succinylbenzoyl-CoA (R04030, EC 6.2.1.26). Catalysed by o-succinylbenzoate---CoA ligase: menE (GNG26_15545).
(6) 2-Succinylbenzoyl-CoA => 1,4-Dihydroxy-2-naphthoyl-CoA. 2-Succinylbenzoyl-CoA <=> 1,4-Dihydroxy-2-naphthoyl-CoA + H2O (R07263, EC 4.1.3.36). Catalysed by naphthoate synthase: menB (GNG26_15555).
(7) 1,4-Dihydroxy-2-naphthoyl-CoA => 1,4-Dihydroxy-2-naphthoate. 1,4-Dihydroxy-2-naphthoyl-CoA + H2O <=> 1,4-Dihydroxy-2-naphthoate + CoA (R07262, EC 3.1.2.28). Catalysed by 1,4-dihydroxy-2-naphthoyl-CoA hydrolase: menI (GNG26_09335).
(8) 1,4-Dihydroxy-2-naphthoate + all-trans-Polyprenyl diphosphate => Demethylmenaquinol. all-trans-Polyprenyl diphosphate + 1,4-Dihydroxy-2-naphthoate <=> Demethylmenaquinol + Diphosphate + CO2 (R10757, EC 2.5.1.74). Catalysed by 1,4-dihydroxy-2-naphthoate polyprenyltransferase: menA (GNG26_21640).
(9) Demethylmenaquinol => Menaquinol. Demethylmenaquinol + S-Adenosyl-L-methionine <=> Menaquinol + S-Adenosyl-L-homocysteine (R09736, EC 2.1.1.163). Catalysed by demethylmenaquinone methyltransferase / 2-methoxy-6-polyprenyl-1,4-benzoquinol methylase: ubiE (GNG26_21170).

## Ubiquinone biosynthesis, prokaryotes, chorismate (+ polyprenyl-PP) => ubiquinol (module M00117, complete in this genome)
(1) Chorismate <=> 4-Hydroxybenzoate. 4-Hydroxybenzoate + Pyruvate <=> Chorismate (R01302, EC 4.1.3.40). Catalysed by chorismate lyase: ubiC (GNG26_01190).
(2) 4-Hydroxybenzoate + all-trans-Polyprenyl diphosphate => 4-Hydroxy-3-polyprenylbenzoate. all-trans-Polyprenyl diphosphate + 4-Hydroxybenzoate <=> 4-Hydroxy-3-polyprenylbenzoate + Diphosphate (R05000, EC 2.5.1.39). Catalysed by 4-hydroxybenzoate polyprenyltransferase: GNG26_01195.
(3) 4-Hydroxy-3-polyprenylbenzoate => 2-Polyprenylphenol. 2-Polyprenylphenol + CO2 <=> 4-Hydroxy-3-polyprenylbenzoate (R04985, EC 4.1.1.98). Catalysed by 4-hydroxy-3-polyprenylbenzoate decarboxylase: ubiD (GNG26_21130); flavin prenyltransferase: GNG26_15765, GNG26_17600.
(4) 2-Polyprenylphenol => 2-Polyprenyl-6-hydroxyphenol. 2-Polyprenylphenol + NADPH + H+ + Oxygen <=> 2-Polyprenyl-6-hydroxyphenol + NADP+ + H2O (R08768, EC 1.14.13.240). Catalysed by 2-polyprenylphenol 6-hydroxylase: ubiI (GNG26_18210).
(5) 2-Polyprenyl-6-hydroxyphenol => 2-Polyprenyl-6-methoxyphenol. 2-Polyprenyl-6-hydroxyphenol + S-Adenosyl-L-methionine <=> 2-Polyprenyl-6-methoxyphenol + S-Adenosyl-L-homocysteine (R08769, EC 2.1.1.222). Catalysed by 2-polyprenyl-6-hydroxyphenyl methylase / 3-demethylubiquinone-9 3-methyltransferase: ubiG (GNG26_15480).
(6) 2-Polyprenyl-6-methoxyphenol => 2-Methoxy-6-all-trans-polyprenyl-1,4-benzoquinol. 2-Polyprenyl-6-methoxyphenol + Oxygen <=> 2-Methoxy-6-all-trans-polyprenyl-1,4-benzoquinol + H2O (R12658, EC 1.14.13.-). Catalysed by 2-octaprenyl-6-methoxyphenol hydroxylase: ubiH (GNG26_18215).
(7) 2-Methoxy-6-all-trans-polyprenyl-1,4-benzoquinol => 5-Methoxy-2-methyl-3-(all-trans-polyprenyl)benzene-1,4-diol. S-Adenosyl-L-methionine + 2-Methoxy-6-all-trans-polyprenyl-1,4-benzoquinol <=> S-Adenosyl-L-homocysteine + 5-Methoxy-2-methyl-3-(all-trans-polyprenyl)benzene-1,4-diol (R09737, EC 2.1.1.201). Catalysed by demethylmenaquinone methyltransferase / 2-methoxy-6-polyprenyl-1,4-benzoquinol methylase: ubiE.
(8) 5-Methoxy-2-methyl-3-(all-trans-polyprenyl)benzene-1,4-diol => 3-Demethylubiquinol. 5-Methoxy-2-methyl-3-(all-trans-polyprenyl)benzene-1,4-diol + Reduced acceptor + Oxygen <=> 3-Demethylubiquinol + Acceptor + H2O (R12067, EC 1.14.99.60). Catalysed by 3-demethoxyubiquinol 3-hydroxylase: ubiF (GNG26_06035).
(9) 3-Demethylubiquinol => Ubiquinol. S-Adenosyl-L-methionine + 3-Demethylubiquinol <=> S-Adenosyl-L-homocysteine + Ubiquinol (R12657, EC 2.1.1.64). Catalysed by 2-polyprenyl-6-hydroxyphenyl methylase / 3-demethylubiquinone-9 3-methyltransferase: ubiG.

## Thiamine biosynthesis, prokaryotes, AIR (+ DXP/tyrosine) => TMP/TPP (module M00127, complete in this genome)
(1) Sulfur-carrier protein => Adenylyl-[sulfur-carrier protein]. Sulfur-carrier protein + ATP <=> Adenylyl-[sulfur-carrier protein] + Diphosphate (R07459, EC 2.7.7.73). Catalysed by sulfur carrier protein ThiS adenylyltransferase: moeB (GNG26_00995).
(2) Adenylyl-[sulfur-carrier protein] => Thiocarboxy-[sulfur-carrier protein]. [Enzyme]-S-sulfanylcysteine + Adenylyl-[sulfur-carrier protein] + Reduced acceptor <=> AMP + Thiocarboxy-[sulfur-carrier protein] + [Enzyme]-cysteine + Acceptor (R07461, EC 2.8.1.4). Catalysed by tRNA uracil 4-sulfurtransferase: thiI (GNG26_04675).
(3) New starting compound: L-Tyrosine => Iminoglycine. L-Tyrosine + S-Adenosyl-L-methionine + Reduced acceptor <=> Iminoglycine + 4-Cresol + 5'-Deoxyadenosine + L-Methionine + Acceptor (R10246, EC 4.1.99.19). Catalysed by 2-iminoacetate synthase: thiH (GNG26_00980).
(4) 1-Deoxy-D-xylulose 5-phosphate + Iminoglycine + Thiocarboxy-[sulfur-carrier protein] => 2-[(2R,5Z)-2-Carboxy-4-methylthiazol-5(2H)-ylidene]ethyl phosphate. 1-Deoxy-D-xylulose 5-phosphate + Iminoglycine + Thiocarboxy-[sulfur-carrier protein] <=> 2-[(2R,5Z)-2-Carboxy-4-methylthiazol-5(2H)-ylidene]ethyl phosphate + Sulfur-carrier protein + 2 H2O (R10247, EC 2.8.1.10). Catalysed by thiazole synthase: GNG26_00985.
(5) 2-[(2R,5Z)-2-Carboxy-4-methylthiazol-5(2H)-ylidene]ethyl phosphate => 2-(2-Carboxy-4-methylthiazol-5-yl)ethyl phosphate. Reaction R09977. No gene is listed for this step.
(6) New starting compound: Aminoimidazole ribotide => 4-Amino-2-methyl-5-(phosphooxymethyl)pyrimidine. Aminoimidazole ribotide + S-Adenosyl-L-methionine <=> 4-Amino-2-methyl-5-(phosphooxymethyl)pyrimidine + 5'-Deoxyadenosine + L-Methionine + Formate + CO (R03472, EC 4.1.99.17). Catalysed by phosphomethylpyrimidine synthase: thiC (GNG26_01005).
(7) 4-Amino-2-methyl-5-(phosphooxymethyl)pyrimidine => 4-Amino-5-hydroxymethyl-2-methylpyrimidine diphosphate. ATP + 4-Amino-2-methyl-5-(phosphooxymethyl)pyrimidine <=> ADP + 4-Amino-5-hydroxymethyl-2-methylpyrimidine diphosphate (R04509, EC 2.7.4.7). Catalysed by hydroxymethylpyrimidine/phosphomethylpyrimidine kinase: thiD (GNG26_14975).
(8) 4-Amino-5-hydroxymethyl-2-methylpyrimidine diphosphate + 2-(2-Carboxy-4-methylthiazol-5-yl)ethyl phosphate => Thiamin monophosphate. 4-Amino-5-hydroxymethyl-2-methylpyrimidine diphosphate + 2-(2-Carboxy-4-methylthiazol-5-yl)ethyl phosphate <=> Thiamin monophosphate + Diphosphate + CO2 (R10712, EC 2.5.1.3). Catalysed by thiamine-phosphate pyrophosphorylase: thiE (GNG26_01000).
(9) Thiamin monophosphate => Thiamin diphosphate. ATP + Thiamin monophosphate <=> ADP + Thiamin diphosphate (R00617, EC 2.7.4.16). Catalysed by thiamine-monophosphate kinase: thiL (GNG26_04650).

## Siroheme biosynthesis, glutamyl-tRNA => siroheme (module M00846, complete in this genome)
(1) L-Glutamyl-tRNA(Glu) => (S)-4-Amino-5-oxopentanoate. Reaction R04109 (hemA), as in step 2 of module M00121.
(2) (S)-4-Amino-5-oxopentanoate => 5-Aminolevulinate. Reaction R02272 (hemL), as in step 3 of module M00121.
(3) 5-Aminolevulinate => Porphobilinogen. Reaction R00036 (hemB), as in step 4 of module M00121.
(4) Porphobilinogen => Hydroxymethylbilane. Reaction R00084 (hemC), as in step 5 of module M00121.
(5) Hydroxymethylbilane => Uroporphyrinogen III. Reaction R03165 (hemD), as in step 6 of module M00121.
(6) Uroporphyrinogen III => Precorrin 2. 2 S-Adenosyl-L-methionine + Uroporphyrinogen III <=> 2 S-Adenosyl-L-homocysteine + Precorrin 2 (R03194, EC 2.1.1.107). Catalysed by uroporphyrin-III C-methyltransferase / precorrin-2 dehydrogenase / sirohydrochlorin ferrochelatase: cobA (GNG26_17675), cobA (GNG26_20350); uroporphyrin-III C-methyltransferase: hemX (GNG26_21300).
(7) Precorrin 2 => Sirohydrochlorin. Precorrin 2 + NAD+ <=> Sirohydrochlorin + NADH + H+ (R03947, EC 1.3.1.76). Catalysed by uroporphyrin-III C-methyltransferase / precorrin-2 dehydrogenase / sirohydrochlorin ferrochelatase: cobA.
(8) Sirohydrochlorin => Siroheme. Siroheme + 2 H+ <=> Fe2+ + Sirohydrochlorin (R02864, EC 4.99.1.4). Catalysed by uroporphyrin-III C-methyltransferase / precorrin-2 dehydrogenase / sirohydrochlorin ferrochelatase: cobA.

## Ubiquinone biosynthesis, O2-independent, prokaryotes, chorismate (+ polyprenyl-PP) => ubiquinol (module M00989, complete in this genome)
(1) Chorismate <=> 4-Hydroxybenzoate. Reaction R01302 (ubiC), as in step 1 of module M00117.
(2) 4-Hydroxybenzoate + all-trans-Polyprenyl diphosphate => 4-Hydroxy-3-polyprenylbenzoate. Reaction R05000 (GNG26_01195), as in step 2 of module M00117.
(3) 4-Hydroxy-3-polyprenylbenzoate => 2-Polyprenylphenol. Reaction R04985 (ubiD, GNG26_15765, GNG26_17600), as in step 3 of module M00117.
(4) 2-Polyprenylphenol => 2-Polyprenyl-6-hydroxyphenol. 2-Polyprenylphenol + Prephenate + Acceptor <=> 2-Polyprenyl-6-hydroxyphenol + Phenylpyruvate + CO2 + Reduced acceptor (R13439, EC 1.97.1.15). Catalysed by 2-(all-trans-polyprenyl)phenol 6-hydroxylase (prephenate) UbiU: GNG26_19310; 2-(all-trans-polyprenyl)phenol 6-hydroxylase (prephenate) UbiV: GNG26_19315.
(5) 2-Polyprenyl-6-hydroxyphenol => 2-Polyprenyl-6-methoxyphenol. Reaction R08769 (ubiG), as in step 5 of module M00117.
(6) 2-Polyprenyl-6-methoxyphenol => 2-Methoxy-6-all-trans-polyprenyl-1,4-benzoquinol. 2-Polyprenyl-6-methoxyphenol + Prephenate + Acceptor <=> 2-Methoxy-6-all-trans-polyprenyl-1,4-benzoquinol + Phenylpyruvate + CO2 + Reduced acceptor (R13440, EC 1.97.1.15). Catalysed by 2-(all-trans-polyprenyl)phenol 6-hydroxylase (prephenate) UbiU: GNG26_19310; 2-(all-trans-polyprenyl)phenol 6-hydroxylase (prephenate) UbiV: GNG26_19315.
(7) 2-Methoxy-6-all-trans-polyprenyl-1,4-benzoquinol => 5-Methoxy-2-methyl-3-(all-trans-polyprenyl)benzene-1,4-diol. Reaction R09737 (ubiE), as in step 7 of module M00117.
(8) 5-Methoxy-2-methyl-3-(all-trans-polyprenyl)benzene-1,4-diol => 3-Demethylubiquinol. 5-Methoxy-2-methyl-3-(all-trans-polyprenyl)benzene-1,4-diol + Prephenate + Acceptor <=> 3-Demethylubiquinol + Phenylpyruvate + CO2 + Reduced acceptor (R13441, EC 1.97.1.15). Catalysed by 2-(all-trans-polyprenyl)phenol 6-hydroxylase (prephenate) UbiU: GNG26_19310; 2-(all-trans-polyprenyl)phenol 6-hydroxylase (prephenate) UbiV: GNG26_19315.
(9) 3-Demethylubiquinol => Ubiquinol. Reaction R12657 (ubiG), as in step 9 of module M00117.

## Tetrahydrofolate biosynthesis, GTP => THF (module M00126, complete in this genome)
(1) GTP => Formamidopyrimidine nucleoside triphosphate. GTP + H2O <=> Formamidopyrimidine nucleoside triphosphate (R00428, EC 3.5.4.16). Catalysed by GTP cyclohydrolase IA: folE (GNG26_15185).
(2) Formamidopyrimidine nucleoside triphosphate => 2,5-Diaminopyrimidine nucleoside triphosphate. Formamidopyrimidine nucleoside triphosphate + H2O <=> 2,5-Diaminopyrimidine nucleoside triphosphate + Formate (R05046, EC 3.5.4.16). Catalysed by GTP cyclohydrolase IA: folE.
(3) 2,5-Diaminopyrimidine nucleoside triphosphate <=> 2,5-Diamino-6-(5'-triphosphoryl-3',4'-trihydroxy-2'-oxopentyl)-amino-4-oxopyrimidine (R05048, EC 3.5.4.16). Catalysed by GTP cyclohydrolase IA: folE.
(4) 2,5-Diamino-6-(5'-triphosphoryl-3',4'-trihydroxy-2'-oxopentyl)-amino-4-oxopyrimidine => 7,8-Dihydroneopterin 3'-triphosphate. 7,8-Dihydroneopterin 3'-triphosphate + H2O <=> 2,5-Diamino-6-(5'-triphosphoryl-3',4'-trihydroxy-2'-oxopentyl)-amino-4-oxopyrimidine (R04639, EC 3.5.4.16). Catalysed by GTP cyclohydrolase IA: folE.
(5) 7,8-Dihydroneopterin 3'-triphosphate => Dihydroneopterin phosphate. 7,8-Dihydroneopterin 3'-triphosphate + H2O <=> Dihydroneopterin phosphate + Diphosphate (R04638, EC 3.6.1.67). Catalysed by dihydroneopterin triphosphate diphosphatase: nudB (GNG26_13780).
(6) Dihydroneopterin phosphate => 7,8-Dihydroneopterin. Reaction R04621. No gene is listed for this step.
(7) 7,8-Dihydroneopterin => 6-(Hydroxymethyl)-7,8-dihydropterin. 7,8-Dihydroneopterin <=> Glycolaldehyde + 6-(Hydroxymethyl)-7,8-dihydropterin (R03504, EC 4.1.2.25). Catalysed by 7,8-dihydroneopterin aldolase/epimerase/oxygenase: folB (GNG26_18910).
(8) 6-(Hydroxymethyl)-7,8-dihydropterin => 6-Hydroxymethyl-7,8-dihydropterin diphosphate. ATP + 6-(Hydroxymethyl)-7,8-dihydropterin <=> AMP + 6-Hydroxymethyl-7,8-dihydropterin diphosphate (R03503, EC 2.7.6.3). Catalysed by 2-amino-4-hydroxy-6-hydroxymethyldihydropteridine diphosphokinase: folK (GNG26_03670).
(9) From the product of step 7: 6-(Hydroxymethyl)-7,8-dihydropterin => Dihydropteroate. 6-(Hydroxymethyl)-7,8-dihydropterin + 4-Aminobenzoate <=> Dihydropteroate + H2O (R03066, EC 2.5.1.15). Catalysed by dihydropteroate synthase: folP (GNG26_19405).
(10) From the product of step 8: 6-Hydroxymethyl-7,8-dihydropterin diphosphate => Dihydropteroate. 6-Hydroxymethyl-7,8-dihydropterin diphosphate + 4-Aminobenzoate <=> Diphosphate + Dihydropteroate (R03067, EC 2.5.1.15). Catalysed by dihydropteroate synthase: folP.
(11) Dihydropteroate => Dihydrofolate. ATP + Dihydropteroate + L-Glutamate <=> ADP + Orthophosphate + Dihydrofolate (R02237, EC 6.3.2.12, 6.3.2.17). Catalysed by dihydrofolate synthase / folylpolyglutamate synthase: folC (GNG26_15785).
(12) Dihydrofolate <=> Tetrahydrofolate. Tetrahydrofolate + NAD+ <=> Dihydrofolate + NADH + H+ (R00936, EC 1.5.1.3). Catalysed by dihydrofolate reductase: folA (GNG26_03245). Alternatively: Tetrahydrofolate + NADP+ <=> Dihydrofolate + NADPH + H+ (R00939, EC 1.5.1.3). Catalysed by dihydrofolate reductase: folA.

## NAD biosynthesis, aspartate => quinolinate => NAD (module M00115, complete in this genome)
(1) L-Aspartate => Iminoaspartate. L-Aspartate + Oxygen <=> Iminoaspartate + Hydrogen peroxide (R00481, EC 1.4.3.16). Catalysed by L-aspartate oxidase: nadB (GNG26_16770). Alternatively: L-Aspartate + NAD+ <=> Iminoaspartate + NADH + H+ (R07410, EC 1.4.1.21). Catalysed by aspartate dehydrogenase: GNG26_18310. Alternatively: L-Aspartate + NADP+ <=> Iminoaspartate + NADPH + H+ (R07407, EC 1.4.1.21). Catalysed by aspartate dehydrogenase: GNG26_18310.
(2) Iminoaspartate => Quinolinate. Quinolinate + 2 H2O + Orthophosphate <=> Iminoaspartate + Glycerone phosphate (R04292, EC 2.5.1.72). Catalysed by quinolinate synthase: nadA (GNG26_06355).
(3) Quinolinate => Nicotinate D-ribonucleotide. Nicotinate D-ribonucleotide + Diphosphate + CO2 <=> Quinolinate + 5-Phospho-alpha-D-ribose 1-diphosphate (R03348, EC 2.4.2.19). Catalysed by nicotinate-nucleotide pyrophosphorylase (carboxylating): nadC (GNG26_03530).
(4) Nicotinate D-ribonucleotide => Deamino-NAD+. ATP + Nicotinate D-ribonucleotide <=> Diphosphate + Deamino-NAD+ (R03005, EC 2.7.7.18). Catalysed by nicotinate-nucleotide adenylyltransferase: nadD (GNG26_05960).
(5) Deamino-NAD+ => NAD+. ATP + Deamino-NAD+ + Ammonia <=> AMP + Diphosphate + NAD+ (R00189, EC 6.3.1.5). Catalysed by NAD+ synthase: nadE (GNG26_09105).

## Pyridoxal phosphate biosynthesis, erythrose-4P => pyridoxal-P (module M00124, complete in this genome)
(1) D-Erythrose 4-phosphate <=> 4-Phospho-D-erythronate. D-Erythrose 4-phosphate + NAD+ + H2O <=> 4-Phospho-D-erythronate + NADH + H+ (R01825, EC 1.2.1.72). Catalysed by D-erythrose 4-phosphate dehydrogenase: GNG26_18285.
(2) 4-Phospho-D-erythronate <=> 2-Oxo-3-hydroxy-4-phosphobutanoate. 4-Phospho-D-erythronate + NAD+ <=> 2-Oxo-3-hydroxy-4-phosphobutanoate + NADH + H+ (R04210, EC 1.1.1.290). Catalysed by erythronate-4-phosphate dehydrogenase: pdxB (GNG26_15810).
(3) 2-Oxo-3-hydroxy-4-phosphobutanoate <=> O-Phospho-4-hydroxy-L-threonine. O-Phospho-4-hydroxy-L-threonine + 2-Oxoglutarate <=> 2-Oxo-3-hydroxy-4-phosphobutanoate + L-Glutamate (R05085, EC 2.6.1.52). Catalysed by phosphoserine aminotransferase: serC (GNG26_07355).
